Thiamine metabolism in Listeria monocytogenes La111
Subsystem of Path2Models BMID000000142253, a genome-scale metabolic model of Listeria monocytogenes La111. It holds 8 reactions and 10 genes.
The model assigns no subsystems; reactions are grouped by the KEGG pathway of their KEGG reaction, so a group may be only a fragment of its pathway. Arrows are two-way because the pipeline did not curate directions.

reaction | equation | compartment | EC | gene rule | PMID
MNXR55955_i: ATP:thiamine-diphosphate phosphotransferase | Thiamin triphosphate + ADP ⇌ ATP + Thiamine diphosphate | intracellular | 2.7.4.15, 2.7.6.2 | BN418_2186 | -
MNXR59170_i: ATP:thiamine diphosphotransferase | H(+) + AMP + Thiamine diphosphate ⇌ ATP + Thiamine | intracellular | 2.7.6.2 | BN418_2186 | -
MNXR59331_i: Thiamin hydrolase | H2O + Thiamine ⇌ H(+) + 4-amino-5-hydroxymethyl-2-methylpyrimidine + 5-(2-hydroxyethyl)-4-methylthiazole | intracellular | 3.5.99.2 | BN418_0346 or BN418_0347 | -
MNXR2946_i: ATP:4-methyl-5-(2-hydroxyethyl)-thiazole 2-phosphotransferase | H(+) + ADP + 4-methyl-5-(2-phosphonatooxyethyl)thiazole(2-) ⇌ ATP + 5-(2-hydroxyethyl)-4-methylthiazole | intracellular | 2.7.1.50 | BN418_0349 | -
MNXR55944_i: Thiamin-triphosphate phosphohydrolase | Thiamin triphosphate + H2O ⇌ H(+) + Thiamine diphosphate + phosphate | intracellular | 3.6.1.28 | BN418_2186 | -
MNXR48815_i: L-cysteine:[ThiI] sulfurtransferase | L-cysteine zwitterion + [Enzyme]-cysteine ⇌ L-alanine zwitterion + [Enzyme]-S-sulfanylcysteine | intracellular | 2.8.1.7 | BN418_1775 or BN418_1870 or BN418_2435 or BN418_2858 | -
MNXR17315_i: R07461 | [Enzyme]-S-sulfanylcysteine + C15813 ⇌ C15814 | intracellular | - | BN418_1869 | -
MNXR1819_i: 1-Deoxy-D-xylulose-5-phosphate pyruvate-lyase (carboxylating) | H(+) + pyruvate + D-glyceraldehyde 3-phosphate ⇌ CO(2) + 1-deoxy-D-xylulose 5-phosphate(2-) | intracellular | 2.2.1.7 | BN418_1604 | -

Genes: BN418_2186, BN418_0346, BN418_0347, BN418_1869, BN418_1775, BN418_1870, BN418_2435, BN418_2858, BN418_0349, BN418_1604